# Taurine and hypotaurine metabolism - Brachyspira pilosicoli 95/1000
KEGG pathway bpo00430
Organism: Brachyspira pilosicoli 95/1000 (Prokaryotes > Bacteria > Spirochaetota > Brachyspira)
The steps and any description are KEGG's general ones. This genome's genes are matched to them by orthology.
Class: Metabolism > Metabolism of other amino acids

[Phosphate acetyltransferase-acetate kinase pathway, acetyl-CoA => acetate (module M00579, complete in this genome)]
Step 1: Acetyl-CoA <=> Acetyl phosphate. Acetyl-CoA + Orthophosphate <=> CoA + Acetyl phosphate (R00230, EC 2.3.1.8). Catalysed by phosphate acetyltransferase: BP951000_2183.
Step 2: Acetyl phosphate <=> Acetate. ATP + Acetate <=> ADP + Acetyl phosphate (R00315, EC 2.7.2.1). Catalysed by acetate kinase: ackA (BP951000_0076).

[Further reactions]
  Taurine => 5-L-Glutamyl-taurine. (5-L-Glutamyl)-peptide + Taurine <=> Peptide + 5-L-Glutamyl-taurine (R01687, EC 2.3.2.2). Catalysed by gamma-glutamyltranspeptidase / glutathione hydrolase: BP951000_0264.
  L-Alanine <=> Pyruvate. L-Alanine + NAD+ + H2O <=> Pyruvate + Ammonia + NADH + H+ (R00396, EC 1.4.1.1). Catalysed by alanine dehydrogenase: ald (BP951000_0036).

[Modules complete in this genome]
  Phosphate acetyltransferase-acetate kinase pathway, acetyl-CoA => acetate (M00579)
